One subsystem of AGORA2 Enterococcus faecalis B2277, a genome-scale metabolic model of Enterococcus faecalis B2277, version 2.01: 3 reactions and 2 genes.

reaction | equation | compartment | EC | gene rule | PMID
acetolactate decarboxylase | (S)-2-Acetolactate + proton -> (R)-Acetoin + Carbon dioxide | cytosol | 4.1.1.5 | SOE_RS09205 | -
acetoin dehydrogenase complex | (R)-Acetoin + Coenzyme A + Nicotinamide adenine dinucleotide <-> Acetaldehyde + Acetyl-CoA + proton + Nicotinamide adenine dinucleotide - reduced | cytosol | 2.3.1.190 | - | -
Butyrate kinase, reversible | ATP + Butyrate <-> ADP + Butanoyl phosphate | cytosol | 2.7.2.7 | SOE_RS11360 | -

Subsystem: Butanoate metabolism